Lysine biosynthesis in Limosilactobacillus gastricus DSM 16045
Subsystem of 1423749.3 (emmamglass/ProbioticsAndWomensHealth), a genome-scale metabolic model of Limosilactobacillus gastricus DSM 16045. It holds 11 reactions and 17 genes.
The model file names no subsystems; reactions are grouped by the subsystem or pathway that their identifiers have in BiGG, VMH, KEGG or MetaCyc, so a group may be only a fragment of its pathway.
Gene identifiers with a prefix, such as lor:AYI71_14615, appear to be sequence matches in KEGG and can belong to other species.

1. Acetyl-CoA:L-2,3,4,5-tetrahydrodipicolinate N2-acetyltransferase, EC 2.3.1.89
   Acetyl-CoA + tetrahydrodipicolinate + H2O <-> L-2-Acetamido-6-oxopimelate + CoA  (cytosol)
   Genes: lor:AYI71_14615 or fri:FraEuI1c_6084

2. Acetyl-L,L-diaminopimelate aminotransferase, EC 2.6.1.-
   N-acetyl-LL-2,6-diaminopimelate + 2-Oxoglutarate <-> L-Glutamate + L-2-Acetamido-6-oxopimelate  (cytosol)
   Genes: lff:LBFF_0908 or lol:LACOL_0394 or lfe:LAF_0031

3. N-Succinyl-L-2,6-Diaminoheptanedioate:2-Oxoglutarate Amino-Transferase, EC 2.6.1.17
   2-Oxoglutarate + N-Succinyl-L-2,6-diaminopimelate <-> N-Succinyl-L-2-amino-6-oxopimelate + L-Glutamate  (cytosol)
   Genes: lagl:BEN83_00015

4. 2-Aminoadipic Aminotransferase, EC 2.6.1.39
   L-2-Aminoadipate + 2-Oxoglutarate <-> 2-Oxoadipate + L-Glutamate  (cytosol)
   Genes: lmu:LBLM1_06330 or cad:Curi_c14420

5. N-Succinyl-LL-2,6-diaminoheptanedioate amidohydrolase, EC 3.5.1.18
   N-Succinyl-L-2,6-diaminopimelate + H2O <-> Succinate + LL-2,6-Diaminopimelate  (cytosol)
   Genes: lfe:LAF_0056 or lzy:LZ3411_2160 or lrt:LRI_1563

6. DAPE, EC 5.1.1.7
   LL-2,6-Diaminopimelate <-> meso-2,6-Diaminopimelate  (cytosol)
   Genes: lde:LDBND_1034

7. DAP-decarboxylase, EC 4.1.1.20
   H+ + meso-2,6-Diaminopimelate -> L-Lysine + CO2  (cytosol)
   Genes: lfe:LAF_0854

8. N6-Acetyl-LL-2,6-diaminoheptanedioate amidohydrolase, EC 3.5.1.47
   N-acetyl-LL-2,6-diaminopimelate + H2O <-> LL-2,6-Diaminopimelate + Acetate  (cytosol)
   Genes: lru:HMPREF0538_21857

9. UDP-N-acetylmuramoyl-L-alanyl-D-glutamyl-meso-2,6-diaminopimeloyl-D-alanyl-D-alanine synthetase, EC 6.3.2.10, 6.3.2.15
   Ala-Ala + UDP-N-acetylmuramoyl-L-alanyl-D-gamma-glutamyl-meso-2-6-diaminopimelate + ATP <-> UDP-N-acetylmuramoyl-L-alanyl-D-glutamyl-6-carboxy-L-lysyl-D-alanyl- D-alanine + ADP + Phosphate + H+  (cytosol)
   Genes: slac:SKTS_14590 or lrt:LRI_1714

10. (S)-2,3,4,5-tetrahydropyridine-2,6-dicarboxylate:NAD(P)+ oxidoreductase, EC 1.3.1.26
   NAD + tetrahydrodipicolinate <-> Dihydrodipicolinate + NADH + H+  (cytosol)
   Genes: ldl:LBU_0932

11. (S)-2,3,4,5-tetrahydropyridine-2,6-dicarboxylate:NAD(P)+ oxidoreductase, EC 1.3.1.26
   NADP + tetrahydrodipicolinate <-> NADPH + H+ + Dihydrodipicolinate  (cytosol)
   Genes: ldl:LBU_0932

Genes: lor:AYI71_14615, fri:FraEuI1c_6084, lde:LDBND_1034, lfe:LAF_0056, lzy:LZ3411_2160, lrt:LRI_1563, lff:LBFF_0908, lol:LACOL_0394, lfe:LAF_0031, lagl:BEN83_00015, lfe:LAF_0854, slac:SKTS_14590, lrt:LRI_1714, lmu:LBLM1_06330, cad:Curi_c14420, lru:HMPREF0538_21857, ldl:LBU_0932